A KEGG organism pathway
Organism: Cereibacter sphaeroides ATCC 17029 (Prokaryotes > Bacteria > Alphaproteobacteria > Cereibacter)
Genes are placed on KEGG's reference pathway by orthology. The organism may not use every step.

[Reactions]
Chloroacetaldehyde => Chloroacetic acid. Chloroacetaldehyde + NAD+ + H2O <=> Chloroacetic acid + NADH + H+ (R05286, EC 1.2.1.3). Catalysed by aldehyde dehydrogenase (NAD+): Rsph17029_0157, Rsph17029_1032.
trans-3-Chloro-2-propene-1-ol => trans-3-Chloroallyl aldehyde. trans-3-Chloro-2-propene-1-ol + NAD+ <=> trans-3-Chloroallyl aldehyde + NADH + H+ (R05233, EC 1.1.1.1). Catalysed by alcohol dehydrogenase: Rsph17029_0472; S-(hydroxymethyl)glutathione dehydrogenase / alcohol dehydrogenase: Rsph17029_1234.
trans-3-Chloroallyl aldehyde => trans-3-Chloroacrylic acid. trans-3-Chloroallyl aldehyde + H2O <=> trans-3-Chloroacrylic acid + 2 H+ (R05237, EC 1.2.1.3). Catalysed by aldehyde dehydrogenase (NAD+): Rsph17029_0157, Rsph17029_1032.
cis-3-Chloro-2-propene-1-ol => cis-3-Chloroallyl aldehyde. cis-3-Chloro-2-propene-1-ol + NAD+ <=> cis-3-Chloroallyl aldehyde + NADH + H+ (R05234, EC 1.1.1.1). Catalysed by alcohol dehydrogenase: Rsph17029_0472; S-(hydroxymethyl)glutathione dehydrogenase / alcohol dehydrogenase: Rsph17029_1234.
cis-3-Chloroallyl aldehyde => cis-3-Chloroacrylic acid. cis-3-Chloroallyl aldehyde + H2O <=> cis-3-Chloroacrylic acid + 2 H+ (R05238, EC 1.2.1.3). Catalysed by aldehyde dehydrogenase (NAD+): Rsph17029_0157, Rsph17029_1032.
Acetylene => Ethylene. Acetylene + Reduced ferredoxin + 2 H+ + ATP + H2O <=> Ethylene + Oxidized ferredoxin + ADP + Orthophosphate (R05496, EC 1.18.6.1). Catalysed by nitrogenase molybdenum-iron protein alpha chain: Rsph17029_2191; nitrogenase iron protein NifH: Rsph17029_2192; nitrogenase molybdenum-iron protein beta chain: Rsph17029_2190.

Name of this pathway: Chloroalkane and chloroalkene degradation - Cereibacter sphaeroides ATCC 17029
KEGG pathway rsh00625
Class: Metabolism > Xenobiotics biodegradation and metabolism
